One subsystem of SRR9220613.asm1 (Gibbons-Lab/2021_microbiome_course_data), a genome-scale metabolic model of an organism or community that the file does not name: 3 reactions and 5 genes.
The model file names no subsystems; reactions are grouped by the subsystem or pathway that their identifiers have in BiGG, VMH, KEGG or MetaCyc, so a group may be only a fragment of its pathway.

- Formate + NADP+ -> CO2 + NADPH in the cytosol. FORMATE-DEHYDROGENASE-NADP+-RXN, encoded by k141_16_2 or k141_39_217.
- 4.5 H+ [cytosol] + NADH [cytosol] + Ubiquinone-8 [cytosol] -> 3.5 H+ [extracellular space] + NAD+ [cytosol] + Ubiquinol-8 [cytosol]. NADH dehydrogenase (ubiquinone-8 & 3.5 protons) (EC 1.6.5.3), encoded by k141_21_294.
- H+ + NADPH + Succinyl-CoA <-> CoA + NADP+ + Succinic semialdehyde in the cytosol. Succinyl-coA reductase (NADPH) (EC 1.2.1.76), encoded by k141_18_198 or k141_31_58.

Subsystem: Oxidoreduction of electron transfer metabolites